One subsystem of AGORA2 Enterococcus faecalis D32, a genome-scale metabolic model of Enterococcus faecalis D32, version 2.01: 6 reactions and 7 genes.

1. Alkaline Phosphatase (Fostamatinib)
   O2 + R788 (Fostamatinib) => CO2 + H+ + phosphate + R406  (cytosol)
   Genes: 1206105.3.2584.peg

2. Chloramphenicol Microbiota nitroreduction
   Chloramphenicol + H+ + NADPH <=> H2O + NADP+ + Nitrosochloramphenicol  (cytosol)
   Genes: 1206105.3.341.peg

3. Clonazepam Microbiota nitroreduction
   Clonazepam + 3 H+ + 3 NADPH <=> 7-Aminoclonazepam + 2 H2O + 3 NADP+  (cytosol)
   Genes: 1206105.3.341.peg

4. Cytidine Deaminase (Gemcitabine)
   Gemcitabine + H2O + H+ => 2,2-Difluorodeoxyuridine + Ammonium  (cytosol)
   Genes: 1206105.3.127.peg

5. Cytosine Deaminase (5-Fluorocytosine)
   5-Fluorocytosine + H2O + H+ => 5-Fluorouracil + Ammonium  (cytosol)
   Genes: 1206105.3.317.peg or 1206105.3.329.peg or 1206105.3.882.peg or 1206105.3.883.peg

6. Nitrazepam Microbiota nitroreduction
   3 H+ + 3 NADPH + Nitrazepam, Benzalin, Neozepam <=> 7-Amino Nitrozepam + 2 H2O + 3 NADP+  (cytosol)
   Genes: 1206105.3.341.peg

Genes: 1206105.3.2584.peg, 1206105.3.341.peg, 1206105.3.127.peg, 1206105.3.317.peg, 1206105.3.329.peg, 1206105.3.882.peg, 1206105.3.883.peg

Subsystem: Drug metabolism